Cardiolipin Biosynthesis CL(a-13:0/a-13:0/a-15:0/21:0) (SMP0350019)

Organism: Homo sapiens
Category: Metabolite Pathway / Metabolic

Reactions among these elements:
1. Dihydroxyacetone phosphate + NADH => Glycerol 3-phosphate + NAD; catalysed by Glycerol-3-phosphate dehydrogenase [NAD(+)], cytoplasmic (GPD1)
2. Anteisotridecanoyl-CoA + Glycerol 3-phosphate => Coenzyme A + LysoPA(a-13:0/0:0); catalysed by Glycerol-3-phosphate acyltransferase (GPAM)
3. LysoPA(a-13:0/0:0) + Anteisotridecanoyl-CoA => PA(a-13:0/a-13:0) + Coenzyme A; catalysed by 1-Acyl-sn-glycerol-3-phosphate acyltransferase epsilon (AGPAT5)
4. Cytidine triphosphate + PA(a-13:0/a-13:0) => Pyrophosphate + CDP-DG(a-13:0/a-13:0); catalysed by Phosphatidate cytidylyltransferase 2 (CDS2)
5. CDP-DG(a-13:0/a-13:0) + Glycerol 3-phosphate => PGP(a-13:0/a-13:0) + Cytidine monophosphate; catalysed by CDP-diacylglycerol--glycerol-3-phosphate 3-phosphatidyltransferase, mitochondrial (PGS1)

Proteins:
Glycerol-3-phosphate dehydrogenase [NAD(+)], cytoplasmic (GPD1, P21695); 1-Acyl-sn-glycerol-3-phosphate acyltransferase epsilon (AGPAT5, Q9NUQ2); Phosphatidate cytidylyltransferase 2 (CDS2, O95674); CDP-diacylglycerol--glycerol-3-phosphate 3-phosphatidyltransferase, mitochondrial (PGS1, Q32NB8); Phosphatidylglycerophosphatase and protein-tyrosine phosphatase 1 (PTPMT1, Q8WUK0); Cardiolipin synthase (CRLS1, Q9UJA2); Glycerol-3-phosphate acyltransferase

Genes in the diagram:
GPAM

Metabolites:
Anteisotridecanoyl-CoA; CDP-DG(a-13:0/a-13:0); Coenzyme A; Cytidine monophosphate; Cytidine triphosphate; Dihydroxyacetone phosphate; Glycerol 3-phosphate; Hydrogen Ion; LysoPA(a-13:0/0:0); NAD; NADH; PA(a-13:0/a-13:0); PG(16:0/16:0); PGP(a-13:0/a-13:0); Phosphate; Pyrophosphate; Water

Description:
Cardiolipin (CL) is an important component of the inner mitochondrial membrane where it constitutes about 20% of the total lipid composition. It is essential for the optimal function of numerous enzymes that are involved in mitochondrial energy metabolism (Wikipedia). Cardiolipin biosynthesis occurs mainly in the mitochondria, but there also exists an alternative synthesis route for CDP-diacylglycerol that takes place in the endoplasmic reticulum. This second route may supplement this pathway. All membrane-localized enzymes are coloured dark green in the image. First, dihydroxyacetone phosphate (or glycerone phosphate) from glycolysis is used by the cytosolic enzyme glycerol-3-phosphate dehydrogenase [NAD(+)] to synthesize sn-glycerol 3-phosphate. Second, the mitochondrial outer membrane enzyme glycerol-3-phosphate acyltransferase esterifies an acyl-group to the sn-1 position of sn-glycerol 3-phosphate to form 1-acyl-sn-glycerol 3-phosphate (lysophosphatidic acid or LPA). Third, the enzyme 1-acyl-sn-glycerol-3-phosphate acyltransferase converts LPA into phosphatidic acid (PA or 1,2-diacyl-sn-glycerol 3-phosphate) by esterifying an acyl-group to the sn-2 position of the glycerol backbone. PA is then transferred to the inner mitochondrial membrane to continue cardiolipin synthesis. Fourth, magnesium-dependent phosphatidate cytidylyltransferase catalyzes the conversion of PA into CDP-diacylglycerol. Fifth, CDP-diacylglycerol--glycerol-3-phosphate 3-phosphatidyltransferase synthesizes phosphatidylglycerophosphate (PGP). Sixth, phosphatidylglycerophosphatase and protein-tyrosine phosphatase dephosphorylates PGP to form phosphatidylglycerol (PG). Last, cardiolipin synthase catalyzes the synthesis of cardiolipin by transferring a phosphatidyl group from a second CDP-diacylglycerol to PG. It requires a divalent metal cation cofactor.

References:
PMID 16678169, PMID 21173190, PMID 22409430, PMID 16460752, PMID 24549054, PMID 7772607, PMID 14702039, PMID 17974005